Generated by homology with MetaCyc database (JunGeng/Microbiota-D3): L-isoleucine biosynthesis III
Organism: Eshraghiella crossota DSM 2876
4 reactions and 5 genes.

1. branched-chain-amino-acid aminotransferase;isoleucine transaminase;L-isoleucine:2-oxoglutarate aminotransferase, EC 2.6.1.42
   2-oxoglutarate + L-isoleucine ⇌ (S)-3-methyl-2-oxopentanoate + L-glutamate  (system)
   Genes: NQ527_RS08695 [WP_005601224.1]
   Rhea 24804; KEGG R02199

2. (S)-2-aceto-2-hydroxybutanoate synthase;acetohydroxybutanoate synthase;pyruvate:2-oxobutanoate acetaldehydetransferase (decarboxylating), EC 2.2.1.6
   2-oxobutanoate + H+ + pyruvate → (S)-2-aceto-2-hydroxybutanoate + CO2  (system)
   Genes: ilvN [WP_005601188.1] or ilvN [WP_005601936.1] or ilvB [WP_005603337.1] or ilvB [WP_021960232.1]
   Rhea 27655; KEGG R08648

3. (R)-2,3-dihydroxy-3-methylpentanoate isomeroreductase;(R)-2,3-dihydroxy-3-methylpentanoate:NADP+ oxidoreductase (isomerizing), EC 1.1.1.86
   (S)-2-aceto-2-hydroxybutanoate + NADPH + H+ → (R)-2,3-dihydroxy-3-methylpentanoate + NADP+  (system)
   Genes: ilvC [WP_005601186.1]
   Rhea 13493

4. 2,3-dihydroxy-3-methylvalerate hydro-lyase;(R)-2,3-dihydroxy-3-methylpentanoate dehydratase;dihydroxy-acid dehydratase, EC 4.2.1.9
   (R)-2,3-dihydroxy-3-methylpentanoate → (S)-3-methyl-2-oxopentanoate + H2O  (system)
   Genes: ilvD [WP_005603339.1]
   Rhea 27695; KEGG R05070